486.36 (emmamglass/Bacterial_Pathogens_GENRE_Database): Galactose metabolism
Organism: Neisseria lactamica
4 reactions and 5 genes.
The model file names no subsystems; reactions are grouped by the subsystem or pathway that their identifiers have in BiGG, VMH, KEGG or MetaCyc, so a group may be only a fragment of its pathway.
Gene identifiers with a prefix, such as pdi:BDI_1518, appear to be sequence matches in KEGG and can belong to other species.

1. Galactan Galactohydrolase (rxn07043_c), EC 3.2.1.145, 3.2.1.23
   H2O => beta D-Galactose  (cytosol)
   Genes: pdi:BDI_1518 or nla:NLA_6390 or bsca:BBSC_0689

2. Lactose galactohydrolase (rxn35560_c), EC 3.2.1.108
   beta-Lactose + H2O <=> ALPHA-D-GLUCOSE + beta D-Galactose  (cytosol)
   Genes: nla:NLA_6390

3. Sucrose Alpha-Glucohydrolase (rxn33488_c), EC 3.2.1.10, 3.2.1.20, 3.2.1.26
   Sucrose + H2O <=> D-Fructose + ALPHA-D-GLUCOSE  (cytosol)
   Genes: laci:CW733_16145

4. 4-epimerase (rxn38829_c), EC 5.1.3.2
   UDP-glucose <=> UDP-galactose  (cytosol)
   Genes: nla:NLA_0350

Genes: pdi:BDI_1518, nla:NLA_6390, bsca:BBSC_0689, laci:CW733_16145, nla:NLA_0350